Murein Recycling in an organism or community that the file does not name
Subsystem of SRR9222249.asm1 (Gibbons-Lab/2021_microbiome_course_data), a genome-scale metabolic model of an organism or community that the file does not name. It holds 19 reactions and 12 genes.
The model file names no subsystems; reactions are grouped by the subsystem or pathway that their identifiers have in BiGG, VMH, KEGG or MetaCyc, so a group may be only a fragment of its pathway.

1. D-alanine-D-alanine dipeptidase, EC 3.4.13.22
   D-Alanyl-D-alanine + H2O → 2 D-Alanine  (cytosol)
   Genes: k141_17_54

2. D alanine D alanine dipeptidase, EC 3.4.13.22
   D-Alanyl-D-alanine + H2O → 2 D-Alanine  (periplasm)

3. L-alanyl-gamma-L-glutamate peptidase, EC 3.4.13.18
   L-alanine-L-glutamate + H2O → L-Alanine + L-Glutamate  (cytosol)
   Genes: k141_65_1

4. Murein D,D-endopeptidase (murein3px4p) (periplasm)
   H2O + Two disacharide linked murein units, tripeptide crosslinked tetrapeptide (A2pm->D-ala) (middle of chain) → Two linked disacharide tetrapeptide and tripeptide murein units (uncrosslinked, middle of chain)  (periplasm)
   Genes: k141_17_78 or k141_63_219 or k141_96_49

5. Murein lytic transglycosylase (murein4p3p) (periplasm)
   Two linked disacharide tetrapeptide and tripeptide murein units (uncrosslinked, middle of chain) → N-Acetyl-D-glucosamine(anhydrous)N-Acetylmuramyl-tripeptide + N-Acetyl-D-glucosamine(anhydrous)N-Acetylmuramyl-tetrapeptide  (periplasm)
   Genes: k141_98_325

6. N-Acetyl-D-glucosamine(anhydrous)N-Acetylmuramyl-tripeptide amidase (periplasm)
   N-Acetyl-D-glucosamine(anhydrous)N-Acetylmuramyl-tripeptide + H2O → L-alanine-D-glutamate-meso-2,6-diaminoheptanedioate + N-Acetyl-D-glucosamine(anhydrous)N-Acetylmuramic acid  (periplasm)
   Genes: k141_67_91

7. Tripeptide (LalaDgluMdap) transport via ABC system (periplasm)
   L-alanine-D-glutamate-meso-2,6-diaminoheptanedioate [periplasm] + ATP [cytosol] + H2O [cytosol] → L-alanine-D-glutamate-meso-2,6-diaminoheptanedioate [cytosol] + ADP [cytosol] + H+ [cytosol] + Phosphate [cytosol]
   Genes: k141_63_129

8. UDP-N-acetylmuramate:L-alanyl-gamma-D-glutamyl-meso-diaminopimelate ligase
   L-alanine-D-glutamate-meso-2,6-diaminoheptanedioate + ATP + UDP-N-acetylmuramate → ADP + H+ + Phosphate + UDP-N-acetylmuramoyl-L-alanyl-D-gamma-glutamyl-meso-2,6-diaminopimelate  (cytosol)
   Genes: k141_75_82

9. N-Acetyl-D-glucosamine(anhydrous)N-Acetylmuramyl-tetrapeptide amidase (periplasm)
   N-Acetyl-D-glucosamine(anhydrous)N-Acetylmuramyl-tetrapeptide + H2O → L-alanine-D-glutamate-meso-2,6-diaminoheptanedioate-D-alanine + N-Acetyl-D-glucosamine(anhydrous)N-Acetylmuramic acid  (periplasm)
   Genes: k141_67_91

10. Tetrapeptide L,D-carboxypeptidase (periplasm)
   L-alanine-D-glutamate-meso-2,6-diaminoheptanedioate-D-alanine + H2O → L-alanine-D-glutamate-meso-2,6-diaminoheptanedioate + D-Alanine  (periplasm)
   Genes: k141_63_219

11. N-Acetyl-D-glucosamine(anhydrous)N-Acetylmuramyl-tetrapeptide L,D-carboxypeptidase (periplasmic)
   N-Acetyl-D-glucosamine(anhydrous)N-Acetylmuramyl-tetrapeptide + H2O → D-Alanine + N-Acetyl-D-glucosamine(anhydrous)N-Acetylmuramyl-tripeptide  (periplasm)
   Genes: k141_63_219

12. Murein D,D-endopeptidase (murein5px4p) (periplasm)
   H2O + Two disacharide linked murein units, pentapeptide crosslinked tetrapeptide (A2pm->D-ala) (middle of chain) → Two linked disacharide pentapeptide and tetrapeptide murein units (uncrosslinked, middle of chain)  (periplasm)
   Genes: k141_17_78 or k141_63_219 or k141_96_49

13. Murein D,D-endopeptidase (murein4px4px4p) (periplasm)
   H2O + Three disacharide linked murein units (tetrapeptide crosslinked tetrapeptide (A2pm->D-ala) & tetrapeptide corsslinked tetrapeptide (A2pm->D-ala)) (middle of chain) → Three disacharide linked murein units (tetrapeptide crosslinked tetrapeptide (A2pm->D-ala), one uncrosslinked tetrapaptide) (middle of chain)  (periplasm)
   Genes: k141_17_78 or k141_63_219 or k141_96_49

14. Murein lytic transglycosylase (murein4px4p4p) (periplasm)
   Three disacharide linked murein units (tetrapeptide crosslinked tetrapeptide (A2pm->D-ala), one uncrosslinked tetrapaptide) (middle of chain) → N-Acetyl-D-glucosamine(anhydrous)N-Acetylmuramyl-tetrapeptide + Two disacharide linked murein units, tetrapeptide corsslinked tetrapeptide (A2pm->D-ala) (middle of chain)  (periplasm)
   Genes: k141_98_325

15. Murein D,D-endopeptidase (murein4px4p) (periplasm)
   H2O + Two disacharide linked murein units, tetrapeptide corsslinked tetrapeptide (A2pm->D-ala) (middle of chain) → Two linked disacharide tetrapeptide murein units (uncrosslinked, middle of chain)  (periplasm)
   Genes: k141_17_78 or k141_63_219 or k141_96_49

16. Murein lytic transglycosylase (murein4p4p) (periplasm)
   Two linked disacharide tetrapeptide murein units (uncrosslinked, middle of chain) → 2 N-Acetyl-D-glucosamine(anhydrous)N-Acetylmuramyl-tetrapeptide  (periplasm)
   Genes: k141_98_325

17. Murein L,D-endopeptidase (murein3px3p) (periplasm)
   H2O + Two disacharide linked murein units, tripeptide crosslinked tripeptide (A2pm->A2pm) (middle of chain) → Two linked disacharide tripeptide murein units (uncrosslinked, middle of chain)  (periplasm)
   Genes: k141_74_373 or k141_75_36 or k141_98_393

18. Murein lytic transglycosylase (murein3p3p) (periplasm)
   Two linked disacharide tripeptide murein units (uncrosslinked, middle of chain) → 2 N-Acetyl-D-glucosamine(anhydrous)N-Acetylmuramyl-tripeptide  (periplasm)
   Genes: k141_98_325

19. Murein L,D-endopeptidase (murein5px3p) (periplasm)
   H2O + Two disacharide linked murein units, pentapeptide corsslinked tripeptide (A2pm->A2pm) (middle of chain) → Two linked disacharide pentapeptide and tripeptide murein units (uncrosslinked, middle of chain)  (periplasm)
   Genes: k141_74_373 or k141_75_36 or k141_98_393

Genes: k141_63_129, k141_63_219, k141_67_91, k141_17_54, k141_65_1, k141_17_78, k141_96_49, k141_74_373, k141_75_36, k141_98_393, k141_98_325, k141_75_82